Transport, Inner Membrane in an organism or community that the file does not name (part 2 of 3)
Subsystem of MYb174 (Mvgnu/glyclact), a genome-scale metabolic model of an organism or community that the file does not name. It holds 377 reactions and 306 genes.
The model file names no subsystems; reactions are grouped by the subsystem or pathway that their identifiers have in BiGG, VMH, KEGG or MetaCyc, so a group may be only a fragment of its pathway.

- D-Glucosamine 6-phosphate [periplasm] + 2 Phosphate [cytosol] => D-Glucosamine 6-phosphate [cytosol] + 2 Phosphate [periplasm]. D-Glucosamine 6-phosphate transport via phosphate antiport (periplasm), no gene assigned. MetaNetX MNXR100032.
- D-Gluconate [periplasm] + H+ [periplasm] => D-Gluconate [cytosol] + H+ [cytosol]. D-gluconate transport via proton symport, reversible (periplasm), encoded by ELFHFFJB_01713 or ELFHFFJB_02845 or ELFHFFJB_03043. Rhea 28831, 28832; MetaNetX MNXR100209.
- D-Glucarate [periplasm] + H+ [periplasm] => D-Glucarate [cytosol] + H+ [cytosol]. D-glucarate transport via proton symport, reversible (periplasm), encoded by ELFHFFJB_00275 or ELFHFFJB_00871 or ELFHFFJB_02268 or ELFHFFJB_02588. MetaNetX MNXR100221.
- D-Glucuronate [periplasm] + H+ [periplasm] => D-Glucuronate [cytosol] + H+ [cytosol]. D-glucuronate transport via proton symport, reversible (periplasm), encoded by ELFHFFJB_01551 or ELFHFFJB_02289 or ELFHFFJB_02631 or ELFHFFJB_02654 or (ELFHFFJB_03075 and ELFHFFJB_03076 and ELFHFFJB_03077). Rhea 28955, 28956; MetaNetX MNXR100234.
- ATP [cytosol] + D-Glucose [periplasm] + H2O [cytosol] => ADP [cytosol] + D-Glucose [cytosol] + H+ [cytosol] + Phosphate [cytosol]. D-glucose transport via ABC system (periplasm) (EC 3.6.3.17), encoded by (ELFHFFJB_00345 and ELFHFFJB_00347) or (ELFHFFJB_00346 and ELFHFFJB_00347) or (ELFHFFJB_00345 and ELFHFFJB_00346 and ELFHFFJB_00347). MetaNetX MNXR100236.
- D-Glucose [periplasm] + H+ [periplasm] => D-Glucose [cytosol] + H+ [cytosol]. D-glucose transport in via proton symport (periplasm), encoded by ELFHFFJB_02458. MetaNetX MNXR100238.
- ATP [cytosol] + L-Glutamine [periplasm] + H2O [cytosol] => ADP [cytosol] + L-Glutamine [cytosol] + H+ [cytosol] + Phosphate [cytosol]. L-glutamine transport via ABC system (periplasm) (EC 3.6.3.21), encoded by ELFHFFJB_00877 or (ELFHFFJB_01715 and ELFHFFJB_02672) or (ELFHFFJB_02672 and ELFHFFJB_02673 and ELFHFFJB_02674). Rhea 29895, 29896; MetaNetX MNXR100258.
- 4-Aminobutanoate [cytosol] + L-Glutamate [periplasm] <=> 4-Aminobutanoate [periplasm] + L-Glutamate [cytosol]. 4-aminobutyrate/glutamate antiport (periplasm), encoded by ELFHFFJB_01518. Rhea 28919, 28920; MetaNetX MNXR100276.
- ATP [cytosol] + L-Glutamate [periplasm] + H2O [cytosol] => ADP [cytosol] + L-Glutamate [cytosol] + H+ [cytosol] + Phosphate [cytosol]. L-glutamate transport via ABC system (periplasm) (EC 3.6.3.21), encoded by (ELFHFFJB_02808 and ELFHFFJB_02810 and ELFHFFJB_02811) or (ELFHFFJB_02810 and ELFHFFJB_02811 and ELFHFFJB_02812) or (ELFHFFJB_02129 and ELFHFFJB_02130 and ELFHFFJB_02131 and ELFHFFJB_02132) or (ELFHFFJB_02808 and ELFHFFJB_02810 and ELFHFFJB_02811 and ELFHFFJB_02812). Rhea 29035, 29036; MetaNetX MNXR100299.
- L-Glutamate [periplasm] + H+ [periplasm] => L-Glutamate [cytosol] + H+ [cytosol]. L-glutamate transport via proton symport, reversible (periplasm), encoded by ELFHFFJB_01583. MetaNetX MNXR100300.
- L-Glutamate [periplasm] + Sodium [periplasm] => L-Glutamate [cytosol] + Sodium [cytosol]. Na+/glutamate symport (periplasm), encoded by ELFHFFJB_03268. Rhea 29031, 29032; MetaNetX MNXR100285.
- D-Glyceraldehyde [periplasm] <=> D-Glyceraldehyde [cytosol]. Glyceraldehyde facilitated diffusion (periplasm), encoded by ELFHFFJB_03266. MetaNetX MNXR100311.
- ATP [cytosol] + Glycerol 2-phosphate [periplasm] + H2O [cytosol] => ADP [cytosol] + Glycerol 2-phosphate [cytosol] + H+ [cytosol] + Phosphate [cytosol]. Sn-Glycerol 2-phosphate transport via ABC system (periplasm), encoded by ELFHFFJB_03053 and ELFHFFJB_03054 and ELFHFFJB_03055 and ELFHFFJB_03056. Rhea 34759, 34760; MetaNetX MNXR100318.
- ATP [cytosol] + Glycerol 3-phosphate [periplasm] + H2O [cytosol] => ADP [cytosol] + Glycerol 3-phosphate [cytosol] + H+ [cytosol] + Phosphate [cytosol]. Sn-Glycerol 3-phosphate transport via ABC system (periplasm) (EC 3.6.3.20), encoded by ELFHFFJB_03053 and ELFHFFJB_03054 and ELFHFFJB_03055 and ELFHFFJB_03056. Rhea 21668, 21669; MetaNetX MNXR100320.
- Glycerol 3-phosphate [periplasm] + Phosphate [cytosol] => Glycerol 3-phosphate [cytosol] + Phosphate [periplasm]. Glycerol-3-phosphate : phosphate antiporter (periplasm), encoded by ELFHFFJB_00280. Rhea 29015, 29016; MetaNetX MNXR100321.
- (R)-Glycerate [periplasm] + H+ [periplasm] => (R)-Glycerate [cytosol] + H+ [cytosol]. D-glycerate transport via proton symport, reversible (periplasm), encoded by ELFHFFJB_00871 or ELFHFFJB_02268 or ELFHFFJB_02588. MetaNetX MNXR100322.
- Glycolate [periplasm] + H+ [periplasm] => Glycolate [cytosol] + H+ [cytosol]. Glycolate transport via proton symport, reversible (periplasm), encoded by ELFHFFJB_03207. Rhea 29411, 29412; MetaNetX MNXR100334.
- Glycolate [periplasm] + Sodium [periplasm] => Glycolate [cytosol] + Sodium [cytosol]. Glycolate transport via sodium symport (periplasm), encoded by ELFHFFJB_01586. MetaNetX MNXR100335.
- Glycerol [cytosol] <=> Glycerol [periplasm]. Glycerol transport via channel (periplasm), encoded by ELFHFFJB_03266 (can also be spontaneous). Rhea 29675, 29676; MetaNetX MNXR100343.
- Guanine [periplasm] + H+ [periplasm] => Guanine [cytosol] + H+ [cytosol]. Guanine transport in via proton symport (periplasm), encoded by ELFHFFJB_03269. MetaNetX MNXR100466.
- Guanine [periplasm] <=> Guanine [cytosol]. Guanine transport via diffusion (periplasm), encoded by ELFHFFJB_01593 or ELFHFFJB_02828. MetaNetX MNXR100465.
- L-gulonate [periplasm] + H+ [periplasm] => L-gulonate [cytosol] + H+ [cytosol]. L-gulonate transport, no gene assigned. MetaNetX MNXR100475.
- H2O [periplasm] <=> H2O [cytosol]. H2O transport via diffusion (periplasm), encoded by ELFHFFJB_03830 (can also be spontaneous). Rhea 29667, 29668; MetaNetX MNXR98641.
- Hydrogen sulfide [cytosol] => Hydrogen sulfide [periplasm]. H2s transport (periplasm), spontaneous (no gene). MetaNetX MNXR100494.
- Hydrogen [periplasm] <=> Hydrogen [cytosol]. Hydrogen transport diffusion (periplasm), spontaneous (no gene). MetaNetX MNXR100495.
- 3-hydroxycinnamic acid [periplasm] + H+ [periplasm] => 3-hydroxycinnamic acid [cytosol] + H+ [cytosol]. 3-hydroxycinnamic acid transport via proton symport, reversible (periplasm), no gene assigned. MetaNetX MNXR100570.
- ATP [cytosol] + H2O [cytosol] + L-Histidine [periplasm] => ADP [cytosol] + H+ [cytosol] + L-Histidine [cytosol] + Phosphate [cytosol]. L-histidine transport via ABC system (periplasm) (EC 3.6.3.21), encoded by ELFHFFJB_01689 or (ELFHFFJB_01715 and ELFHFFJB_01777) or (ELFHFFJB_00221 and ELFHFFJB_00222 and ELFHFFJB_00223 and ELFHFFJB_00224) or (ELFHFFJB_00222 and ELFHFFJB_00223 and ELFHFFJB_00224 and ELFHFFJB_01777) or (ELFHFFJB_02129 and ELFHFFJB_02130 and ELFHFFJB_02131 and ELFHFFJB_02132). Rhea 29891, 29892; MetaNetX MNXR100644.
- H+ [periplasm] + L-Histidine [periplasm] => H+ [cytosol] + L-Histidine [cytosol]. L-histidine reversible transport via proton symport (periplasm), encoded by ELFHFFJB_00208 or ELFHFFJB_01214. Rhea 37047, 37048; MetaNetX MNXR100645.
- H+ [periplasm] + L-Homoserine [cytosol] => H+ [cytosol] + L-Homoserine [periplasm]. L-homoserineserine efflux via proton symport, encoded by ELFHFFJB_02670 or ELFHFFJB_04108. Rhea 29003, 29004; MetaNetX MNXR100676.
- 3-(3-hydroxy-phenyl)propionate [periplasm] + H+ [periplasm] => 3-(3-hydroxy-phenyl)propionate [cytosol] + H+ [cytosol]. 3-(3-hydroxyphenyl)propionate transport via proton symport, reversible (periplasm), no gene assigned. Rhea 28907, 28908; MetaNetX MNXR100696.
- Hypoxanthine [periplasm] <=> Hypoxanthine [cytosol]. Hypoxanthine transport (periplasm), encoded by ELFHFFJB_01593. MetaNetX MNXR100749.
- Isocitrate [periplasm] => Isocitrate [cytosol]. Isocitrate transport periplasm, encoded by ELFHFFJB_00266 and ELFHFFJB_00267 and ELFHFFJB_00268. MetaNetX MNXR100788.
- H+ [periplasm] + L-Idonate [periplasm] => H+ [cytosol] + L-Idonate [cytosol]. L-idonate transport via proton symport, reversible (periplasm) (EC 3.6.3), no gene assigned. Rhea 29571, 29572; MetaNetX MNXR100803.
- H+ [periplasm] + Indole [periplasm] => H+ [cytosol] + Indole [cytosol]. Indole transport via proton symport, irreversible (periplasm), encoded by ELFHFFJB_00420 or ELFHFFJB_03564 or (ELFHFFJB_00420 and ELFHFFJB_02391) or (ELFHFFJB_02134 and ELFHFFJB_02135) or (ELFHFFJB_02134 and ELFHFFJB_02135 and ELFHFFJB_02391). Rhea 29227, 29228; MetaNetX MNXR100835.
- H+ [periplasm] + Indole [periplasm] => H+ [cytosol] + Indole [cytosol]. Indole transport via proton symport, reversible (periplasm), encoded by ELFHFFJB_02242. Rhea 29227, 29228; MetaNetX MNXR100835.
- ATP [cytosol] + H2O [cytosol] + Isethionic acid [periplasm] => ADP [cytosol] + H+ [cytosol] + Isethionic acid [cytosol] + Phosphate [cytosol]. Isethionate transport via ABC system (periplasm), encoded by ELFHFFJB_01689 or ELFHFFJB_01707 or ELFHFFJB_03772 or (ELFHFFJB_03772 and ELFHFFJB_03774) or (ELFHFFJB_03772 and ELFHFFJB_03775) or (ELFHFFJB_03430 and ELFHFFJB_03431 and ELFHFFJB_03432) or (ELFHFFJB_03772 and ELFHFFJB_03774 and ELFHFFJB_03775). MetaNetX MNXR100880.
- L-alanine-D-glutamate [periplasm] + H+ [periplasm] => L-alanine-D-glutamate [cytosol] + H+ [cytosol]. L-alanyl-D-glutamate transport in via proton symport (periplasm), encoded by ELFHFFJB_00917 or ELFHFFJB_02771. Rhea 35123, 35124; MetaNetX MNXR101004.
- L-alanine-L-glutamate [periplasm] + H+ [periplasm] => L-alanine-L-glutamate [cytosol] + H+ [cytosol]. L-alanyl-L-glutamate transport in via proton symport (periplasm), encoded by ELFHFFJB_00917 or ELFHFFJB_02771. Rhea 35131, 35132; MetaNetX MNXR101006.
- L-Cysteate [periplasm] + ATP [cytosol] + H2O [cytosol] => L-Cysteate [cytosol] + ADP [cytosol] + H+ [cytosol] + Phosphate [cytosol]. L-cysteate transport via ABC system (periplasm), encoded by ELFHFFJB_01707. MetaNetX MNXR101033.
- H+ [periplasm] + Lipoate [periplasm] => H+ [cytosol] + Lipoate [cytosol]. Lipoate transport via proton symport (periplasm), no gene assigned. MetaNetX MNXR101091.
- H+ [periplasm] + L-Lyxose [periplasm] => H+ [cytosol] + L-Lyxose [cytosol]. L-Lyxose transport via proton symport (periplasm), encoded by ELFHFFJB_04045. MetaNetX MNXR101271.
- H+ [periplasm] + L-Lactate [periplasm] => H+ [cytosol] + L-Lactate [cytosol]. L-lactate reversible transport via proton symport (periplasm), encoded by ELFHFFJB_03207. Rhea 29415, 29416; MetaNetX MNXR101277.
- 2 H+ [periplasm] + D-Malate [periplasm] => 2 H+ [cytosol] + D-Malate [cytosol]. D-Malate transport via proton symport (2 H) (periplasm), encoded by ELFHFFJB_03135. Rhea 28715, 28716; MetaNetX MNXR101340.
- ATP [cytosol] + H2O [cytosol] + Maltohexaose [periplasm] => ADP [cytosol] + H+ [cytosol] + Maltohexaose [cytosol] + Phosphate [cytosol]. Maltohexaose transport via ABC system (periplasm), encoded by (ELFHFFJB_01625 and ELFHFFJB_01627 and ELFHFFJB_03391) or (ELFHFFJB_01624 and ELFHFFJB_01625 and ELFHFFJB_01626 and ELFHFFJB_01627). MetaNetX MNXR101353.
- ATP [cytosol] + H2O [cytosol] + Maltopentaose [periplasm] => ADP [cytosol] + H+ [cytosol] + Maltopentaose [cytosol] + Phosphate [cytosol]. Maltopentaose transport via ABC system (periplasm), encoded by (ELFHFFJB_01625 and ELFHFFJB_01627 and ELFHFFJB_03391) or (ELFHFFJB_01624 and ELFHFFJB_01625 and ELFHFFJB_01626 and ELFHFFJB_01627). MetaNetX MNXR101355.
- ATP [cytosol] + H2O [cytosol] + Maltotriose [periplasm] => ADP [cytosol] + H+ [cytosol] + Maltotriose [cytosol] + Phosphate [cytosol]. Maltotriose transport via ABC system (periplasm) (EC 3.6.3), encoded by (ELFHFFJB_01625 and ELFHFFJB_01627 and ELFHFFJB_03391) or (ELFHFFJB_01624 and ELFHFFJB_01625 and ELFHFFJB_01626 and ELFHFFJB_01627). MetaNetX MNXR101358.
- ATP [cytosol] + H2O [cytosol] + Maltotetraose [periplasm] => ADP [cytosol] + H+ [cytosol] + Maltotetraose [cytosol] + Phosphate [cytosol]. Maltotetraose transport via ABC system (periplasm) (EC 3.6.3), encoded by (ELFHFFJB_01625 and ELFHFFJB_01627 and ELFHFFJB_03391) or (ELFHFFJB_01624 and ELFHFFJB_01625 and ELFHFFJB_01626 and ELFHFFJB_01627). MetaNetX MNXR101360.
- ATP [cytosol] + H2O [cytosol] + Maltose [periplasm] => ADP [cytosol] + H+ [cytosol] + Maltose [cytosol] + Phosphate [cytosol]. Maltose transport via ABC system (periplasm) (EC 3.6.3.19), encoded by (ELFHFFJB_01625 and ELFHFFJB_01627 and ELFHFFJB_03391) or (ELFHFFJB_01624 and ELFHFFJB_01625 and ELFHFFJB_01626 and ELFHFFJB_01627). Rhea 22132, 22133; MetaNetX MNXR101362.
- 2 H+ [periplasm] + L-Malate [periplasm] => 2 H+ [cytosol] + L-Malate [cytosol]. Malate transport via proton symport (2 H) (periplasm), encoded by ELFHFFJB_03135. Rhea 29339, 29340; MetaNetX MNXR101370.
- 3 H+ [periplasm] + L-Malate [periplasm] => 3 H+ [cytosol] + L-Malate [cytosol]. Malate transport via proton symport (3 H) (periplasm), encoded by ELFHFFJB_00579 or ELFHFFJB_01540. MetaNetX MNXR101371.
- D-Mannose 6-phosphate [periplasm] + 2 Phosphate [cytosol] => D-Mannose 6-phosphate [cytosol] + 2 Phosphate [periplasm]. Mannose-6-phosphate transport via phosphate antiport (periplasm), no gene assigned. MetaNetX MNXR101384.
- Methanol [periplasm] <=> Methanol [cytosol]. Methanol reversible transport via diffusion (periplasm), spontaneous (no gene). Rhea 34871, 34872; MetaNetX MNXR101464.
- ATP [cytosol] + H2O [cytosol] + D-Methionine [periplasm] => ADP [cytosol] + H+ [cytosol] + D-Methionine [cytosol] + Phosphate [cytosol]. D-methionine transport via ABC system (periplasm), encoded by ELFHFFJB_03068 or (ELFHFFJB_01123 and ELFHFFJB_01125) or (ELFHFFJB_01124 and ELFHFFJB_03068) or (ELFHFFJB_01123 and ELFHFFJB_01124 and ELFHFFJB_01125). Rhea 29767, 29768; MetaNetX MNXR101472.
- H+ [periplasm] + 1-O-methyl-Beta-D-glucuronate [periplasm] => H+ [cytosol] + 1-O-methyl-Beta-D-glucuronate [cytosol]. 1-O-methyl-Beta-D-glucuronate transport via proton symport (periplasm), encoded by ELFHFFJB_00611.
- ATP [cytosol] + H2O [cytosol] + L-Methionine Sulfoxide [periplasm] => ADP [cytosol] + H+ [cytosol] + L-Methionine Sulfoxide [cytosol] + Phosphate [cytosol]. L-methionine S-oxide transport via ABC system (periplasm), no gene assigned. MetaNetX MNXR101482.
- ATP [cytosol] + H2O [cytosol] + L-methionine-R-sulfoxide [periplasm] => ADP [cytosol] + H+ [cytosol] + L-methionine-R-sulfoxide [cytosol] + Phosphate [cytosol]. L-methionine R-oxide transport via ABC system (periplasm), no gene assigned. MetaNetX MNXR138592.
- H+ [periplasm] + Magnesium [periplasm] => H+ [cytosol] + Magnesium [cytosol]. Magnesium transport in via proton symport (periplasm), encoded by ELFHFFJB_01826. MetaNetX MNXR101553.
- H+ [periplasm] + S-Methyl-L-methionine [periplasm] => H+ [cytosol] + S-Methyl-L-methionine [cytosol]. S-methylmethionine permease (periplasm), no gene assigned. MetaNetX MNXR101658.
- ATP [cytosol] + H2O [cytosol] + Methanesulfonate [periplasm] => ADP [cytosol] + H+ [cytosol] + Methanesulfonate [cytosol] + Phosphate [cytosol]. Methanesulfonate transport via ABC system (periplasm), encoded by ELFHFFJB_01689 or ELFHFFJB_01707 or ELFHFFJB_03772 or (ELFHFFJB_03772 and ELFHFFJB_03774) or (ELFHFFJB_03772 and ELFHFFJB_03775) or (ELFHFFJB_03772 and ELFHFFJB_03774 and ELFHFFJB_03775). MetaNetX MNXR101741.
- M-Xylene [periplasm] <=> M-Xylene [cytosol]. Passive diffusion, no gene assigned. MetaNetX MNXR101794.
- Nitrogen [periplasm] <=> Nitrogen [cytosol]. Nitrogen exchange, diffusion (periplasm), no gene assigned. MetaNetX MNXR101799.
- Nicotinate [periplasm] => Nicotinate [cytosol]. Nicotinic acid uptake (periplasm), no gene assigned. MetaNetX MNXR101808.
- H+ [periplasm] + Ammonium [cytosol] => H+ [cytosol] + Ammonium [periplasm]. Ammonia transport out via proton antiport, encoded by ELFHFFJB_00705.
- NMN [periplasm] => NMN [cytosol]. NMN permease (periplasm), encoded by ELFHFFJB_02735. Rhea 28482, 28483; MetaNetX MNXR101972.
- ATP [cytosol] + H2O [cytosol] + Nitrate [periplasm] => ADP [cytosol] + H+ [cytosol] + Nitrate [cytosol] + Phosphate [cytosol]. Nitrate transport via ABC system (periplasm) (EC 3.6.3.26), encoded by ELFHFFJB_01707. Rhea 13181, 13182; MetaNetX MNXR101991.
- H+ [periplasm] + Nitrate [periplasm] => H+ [cytosol] + Nitrate [cytosol]. Nitrate transport in via proton symport (periplasm), encoded by ELFHFFJB_03022. MetaNetX MNXR101993.
- 2 H+ [periplasm] + Oxaloacetate [periplasm] => 2 H+ [cytosol] + Oxaloacetate [cytosol]. Oxaloacetate transport via proton symport 2 H  periplasm, encoded by ELFHFFJB_03135. MetaNetX MNXR102101.
- 2 H+ [periplasm] + Orotate [periplasm] => 2 H+ [cytosol] + Orotate [cytosol]. Orotate transport via proton symport (2 H) (periplasm), encoded by ELFHFFJB_03135. Rhea 29347, 29348; MetaNetX MNXR102229.
- ATP [cytosol] + H2O [cytosol] + 1,2-didodecanoyl-sn-glycerol 3-phosphate [cytosol] => ADP [cytosol] + H+ [cytosol] + 1,2-didodecanoyl-sn-glycerol 3-phosphate [periplasm] + Phosphate [cytosol]. Phosphatidate transport via ABC system (n-C12:0, periplasm), encoded by ELFHFFJB_03519 or ELFHFFJB_03794. MetaNetX MNXR102304.
- ATP [cytosol] + H2O [cytosol] + 1,2-ditetradecanoyl-sn-glycerol 3-phosphate [cytosol] => ADP [cytosol] + H+ [cytosol] + 1,2-ditetradecanoyl-sn-glycerol 3-phosphate [periplasm] + Phosphate [cytosol]. Phosphatidate transport via ABC system (n-C14:0, periplasm), encoded by ELFHFFJB_03519 or ELFHFFJB_03794. MetaNetX MNXR102305.
- ATP [cytosol] + H2O [cytosol] + 1,2-ditetradec-7-enoyl-sn-glycerol 3-phosphate [cytosol] => ADP [cytosol] + H+ [cytosol] + 1,2-ditetradec-7-enoyl-sn-glycerol 3-phosphate [periplasm] + Phosphate [cytosol]. Phosphatidate transport via ABC system (n-C14:1, periplasm), encoded by ELFHFFJB_03519 or ELFHFFJB_03794. MetaNetX MNXR102306.
- ATP [cytosol] + H2O [cytosol] + 1,2-dihexadecanoyl-sn-glycerol 3-phosphate [cytosol] => ADP [cytosol] + H+ [cytosol] + 1,2-dihexadecanoyl-sn-glycerol 3-phosphate [periplasm] + Phosphate [cytosol]. Phosphatidate transport via ABC system (n-C16:0, periplasm), encoded by ELFHFFJB_03519 or ELFHFFJB_03794. MetaNetX MNXR102307.
- ATP [cytosol] + H2O [cytosol] + 1,2-dihexadec-9-enoyl-sn-glycerol 3-phosphate [cytosol] => ADP [cytosol] + H+ [cytosol] + 1,2-dihexadec-9-enoyl-sn-glycerol 3-phosphate [periplasm] + Phosphate [cytosol]. Phosphatidate transport via ABC system (n-C16:1, periplasm), encoded by ELFHFFJB_03519 or ELFHFFJB_03794. MetaNetX MNXR102308.
- ATP [cytosol] + H2O [cytosol] + 1,2-dioctadecanoyl-sn-glycerol 3-phosphate [cytosol] => ADP [cytosol] + H+ [cytosol] + 1,2-dioctadecanoyl-sn-glycerol 3-phosphate [periplasm] + Phosphate [cytosol]. Phosphatidate transport via ABC system (n-C18:0, periplasm), encoded by ELFHFFJB_03519 or ELFHFFJB_03794. MetaNetX MNXR102309.
- ATP [cytosol] + H2O [cytosol] + 1,2-dioctadec-11-enoyl-sn-glycerol 3-phosphate [cytosol] => ADP [cytosol] + H+ [cytosol] + 1,2-dioctadec-11-enoyl-sn-glycerol 3-phosphate [periplasm] + Phosphate [cytosol]. Phosphatidate transport via ABC system (n-C18:1, periplasm), encoded by ELFHFFJB_03519 or ELFHFFJB_03794. MetaNetX MNXR102310.
- ATP [cytosol] + H2O [cytosol] + Phosphatidylethanolamine (didodecanoyl, n-C12:0) [cytosol] => ADP [cytosol] + H+ [cytosol] + Phosphatidylethanolamine (didodecanoyl, n-C12:0) [periplasm] + Phosphate [cytosol]. Phosphatidylethanolamine transport via ABC system (n-C12:0, periplasm), encoded by ELFHFFJB_03519 or ELFHFFJB_03794. MetaNetX MNXR102441.
- ATP [cytosol] + H2O [cytosol] + Phosphatidylethanolamine (ditetradecanoyl, n-C14:0) [cytosol] => ADP [cytosol] + H+ [cytosol] + Phosphatidylethanolamine (ditetradecanoyl, n-C14:0) [periplasm] + Phosphate [cytosol]. Phosphatidylethanolamine transport via ABC system (n-C14:0, periplasm), encoded by ELFHFFJB_03519 or ELFHFFJB_03794. MetaNetX MNXR102442.
- ATP [cytosol] + H2O [cytosol] + Phosphatidylethanolamine (ditetradec-7-enoyl, n-C14:1) [cytosol] => ADP [cytosol] + H+ [cytosol] + Phosphatidylethanolamine (ditetradec-7-enoyl, n-C14:1) [periplasm] + Phosphate [cytosol]. Phosphatidylethanolamine transport via ABC system (n-C14:1, periplasm), encoded by ELFHFFJB_03519 or ELFHFFJB_03794. MetaNetX MNXR102443.
- ATP [cytosol] + H2O [cytosol] + Phosphatidylethanolamine (dihexadecanoyl, n-C16:0) [cytosol] => ADP [cytosol] + H+ [cytosol] + Phosphatidylethanolamine (dihexadecanoyl, n-C16:0) [periplasm] + Phosphate [cytosol]. Phosphatidylethanolamine transport via ABC system (n-C16:0, periplasm), encoded by ELFHFFJB_03519 or ELFHFFJB_03794. MetaNetX MNXR102444.
- ATP [cytosol] + H2O [cytosol] + Phosphatidylethanolamine (dihexadec-9enoyl, n-C16:1) [cytosol] => ADP [cytosol] + H+ [cytosol] + Phosphatidylethanolamine (dihexadec-9enoyl, n-C16:1) [periplasm] + Phosphate [cytosol]. Phosphatidylethanolamine transport via ABC system (n-C16:1, periplasm), encoded by ELFHFFJB_03519 or ELFHFFJB_03794. MetaNetX MNXR102445.
- ATP [cytosol] + H2O [cytosol] + Phosphatidylethanolamine (dioctadecanoyl, n-C18:0) [cytosol] => ADP [cytosol] + H+ [cytosol] + Phosphatidylethanolamine (dioctadecanoyl, n-C18:0) [periplasm] + Phosphate [cytosol]. Phosphatidylethanolamine transport via ABC system (n-C18:0, periplasm), encoded by ELFHFFJB_03519 or ELFHFFJB_03794. MetaNetX MNXR102450.
- ATP [cytosol] + H2O [cytosol] + Phosphatidylethanolamine (dioctadec-11-enoyl, n-C18:1) [cytosol] => ADP [cytosol] + H+ [cytosol] + Phosphatidylethanolamine (dioctadec-11-enoyl, n-C18:1) [periplasm] + Phosphate [cytosol]. Phosphatidylethanolamine transport via ABC system (n-C18:1, periplasm), encoded by ELFHFFJB_03519 or ELFHFFJB_03794. MetaNetX MNXR102459.
- Phosphoenolpyruvate [periplasm] + Phosphate [cytosol] => Phosphoenolpyruvate [cytosol] + Phosphate [periplasm]. Phosphoenolpyruvate phosphate antiporter periplasm, no gene assigned. MetaNetX MNXR102490.
- N-Acetyl-D-glucosamine [periplasm] + Phosphoenolpyruvate [cytosol] => N-Acetyl-D-glucosamine 6-phosphate [cytosol] + Pyruvate [cytosol]. N-Acetyl-D-glucosamine transport via PEP:Pyr PTS  (periplasm), encoded by (ELFHFFJB_00153 and ELFHFFJB_00154) or (ELFHFFJB_00154 and ELFHFFJB_02790) or (ELFHFFJB_00152 and ELFHFFJB_00154 and ELFHFFJB_02063) or (ELFHFFJB_00152 and ELFHFFJB_00153 and ELFHFFJB_00154 and ELFHFFJB_02063). MetaNetX MNXR95253.
- N-Acetyl-D-mannosamine [periplasm] + Phosphoenolpyruvate [cytosol] => N-Acetyl-D-mannosamine 6-phosphate [cytosol] + Pyruvate [cytosol]. N-acetyl-D-mannosamine transport via PTS  (periplasm), encoded by (ELFHFFJB_00154 and ELFHFFJB_00676 and ELFHFFJB_01292) or (ELFHFFJB_00153 and ELFHFFJB_00154 and ELFHFFJB_00675 and ELFHFFJB_00676 and ELFHFFJB_00677). MetaNetX MNXR95275.
- N-Acetylmuramate [periplasm] + Phosphoenolpyruvate [cytosol] => N-acetylmuramate 6-phosphate [cytosol] + Pyruvate [cytosol]. N-acetylmuramate transport via PEP:Pyr PTS (periplasm), encoded by (ELFHFFJB_00152 and ELFHFFJB_00153 and ELFHFFJB_00154) or (ELFHFFJB_00152 and ELFHFFJB_00153 and ELFHFFJB_00154 and ELFHFFJB_01591). MetaNetX MNXR95278.
- Arbutin [periplasm] + Phosphoenolpyruvate [cytosol] => Arbutin 6-phosphate [cytosol] + Pyruvate [cytosol]. Arbutin transport via PEP:Pyr PTS (periplasm), encoded by (ELFHFFJB_00153 and ELFHFFJB_00154) or (ELFHFFJB_00153 and ELFHFFJB_00154 and ELFHFFJB_04436) or (ELFHFFJB_00153 and ELFHFFJB_00154 and ELFHFFJB_04437). Rhea 34943, 34944; MetaNetX MNXR95932.
- L-Ascorbate [periplasm] + Phosphoenolpyruvate [cytosol] => L-ascorbate-6-phosphate [cytosol] + Pyruvate [cytosol]. L-ascorbate transport via PEP:Pyr PTS (periplasm), encoded by (ELFHFFJB_00153 and ELFHFFJB_00154 and ELFHFFJB_01488 and ELFHFFJB_01489) or (ELFHFFJB_00153 and ELFHFFJB_00154 and ELFHFFJB_01488 and ELFHFFJB_01489 and ELFHFFJB_01490). MetaNetX MNXR138069.
- Cellobiose [extracellular space] + Phosphoenolpyruvate [cytosol] => 6-Phospho-beta-D-glucosyl-(1,4)-D-glucose [cytosol] + Pyruvate [cytosol]. Cellobiose transport via PEPPyr PTS, encoded by ELFHFFJB_02842 or (ELFHFFJB_02842 and ELFHFFJB_04302) or (ELFHFFJB_00109 and ELFHFFJB_02190 and ELFHFFJB_02842) or (ELFHFFJB_00153 and ELFHFFJB_00154 and ELFHFFJB_04436) or (ELFHFFJB_02190 and ELFHFFJB_02540 and ELFHFFJB_02842 and ELFHFFJB_04302) or (ELFHFFJB_00153 and ELFHFFJB_00154 and ELFHFFJB_01930 and ELFHFFJB_01931 and ELFHFFJB_01932). MetaNetX MNXR96586.
- N,N'-diacetylchitobiose [periplasm] + Phosphoenolpyruvate [cytosol] => Diacetylchitobiose-6-phosphate [cytosol] + Pyruvate [cytosol]. Chitobiose transport via PEP:Pyr PTS (periplasm), encoded by ELFHFFJB_00153 or (ELFHFFJB_00153 and ELFHFFJB_00154 and ELFHFFJB_01930 and ELFHFFJB_01931 and ELFHFFJB_01932). MetaNetX MNXR138170.
- D-Fructose [periplasm] + Phosphoenolpyruvate [cytosol] => D-Fructose 6-phosphate [cytosol] + Pyruvate [cytosol]. Fructose transport via PEP:Pyr PTS (f6p generating) (periplasm), encoded by (ELFHFFJB_00154 and ELFHFFJB_00676 and ELFHFFJB_01292) or (ELFHFFJB_00153 and ELFHFFJB_00154 and ELFHFFJB_00675 and ELFHFFJB_00676 and ELFHFFJB_00677). MetaNetX MNXR99662.
- D-Fructose [periplasm] + Phosphoenolpyruvate [cytosol] => D-Fructose 1-phosphate [cytosol] + Pyruvate [cytosol]. D-fructose transport via PEP:Pyr PTS (periplasm), encoded by ELFHFFJB_00154 or ELFHFFJB_02553 or (ELFHFFJB_00153 and ELFHFFJB_00154 and ELFHFFJB_00331 and ELFHFFJB_00333). MetaNetX MNXR99661.
- Galactitol [periplasm] + Phosphoenolpyruvate [cytosol] => Galactitol 1-phosphate [cytosol] + Pyruvate [cytosol]. Galactitol transport via PEP:Pyr PTS (periplasm), encoded by (ELFHFFJB_00153 and ELFHFFJB_00154 and ELFHFFJB_02261) or (ELFHFFJB_00153 and ELFHFFJB_00154 and ELFHFFJB_02260 and ELFHFFJB_02261) or (ELFHFFJB_00153 and ELFHFFJB_00154 and ELFHFFJB_02260 and ELFHFFJB_02261 and ELFHFFJB_02262). MetaNetX MNXR100018.
- D-Glucosamine [periplasm] + Phosphoenolpyruvate [cytosol] => D-Glucosamine 6-phosphate [cytosol] + Pyruvate [cytosol]. D-glucosamine transport via PEP:Pyr PTS (periplasm), encoded by (ELFHFFJB_00154 and ELFHFFJB_00676 and ELFHFFJB_01292) or (ELFHFFJB_00153 and ELFHFFJB_00154 and ELFHFFJB_00675 and ELFHFFJB_00676 and ELFHFFJB_00677). MetaNetX MNXR100034.
- D-Glucose [periplasm] + Phosphoenolpyruvate [cytosol] => D-Glucose 6-phosphate [cytosol] + Pyruvate [cytosol]. D-glucose transport via PEP:Pyr PTS (periplasm), encoded by (ELFHFFJB_00152 and ELFHFFJB_00154) or (ELFHFFJB_00152 and ELFHFFJB_00153 and ELFHFFJB_00154) or (ELFHFFJB_00152 and ELFHFFJB_00154 and ELFHFFJB_02063) or (ELFHFFJB_00154 and ELFHFFJB_00676 and ELFHFFJB_01292) or (ELFHFFJB_00152 and ELFHFFJB_00153 and ELFHFFJB_00154 and ELFHFFJB_00932) or (ELFHFFJB_00152 and ELFHFFJB_00153 and ELFHFFJB_00154 and ELFHFFJB_02063) or (ELFHFFJB_00153 and ELFHFFJB_00154 and ELFHFFJB_00675 and ELFHFFJB_00676 and ELFHFFJB_00677). MetaNetX MNXR100237.
- Maltose [periplasm] + Phosphoenolpyruvate [cytosol] => Maltose 6'-phosphate [cytosol] + Pyruvate [cytosol]. Maltose transport via PEP:Pyr PTS (periplasm), encoded by (ELFHFFJB_00152 and ELFHFFJB_00154) or (ELFHFFJB_00152 and ELFHFFJB_00153 and ELFHFFJB_00154) or (ELFHFFJB_00152 and ELFHFFJB_00153 and ELFHFFJB_00154 and ELFHFFJB_00932). MetaNetX MNXR101363.
- 2(alpha-D-Mannosyl)-D-glycerate [periplasm] + Phosphoenolpyruvate [cytosol] => 2(alpha-D-Mannosyl-6-phosphate)-D-glycerate [cytosol] + Pyruvate [cytosol]. 2-O-alpha-mannosyl-D-glycerate transport via PEP:Pyr PTS (periplasm), encoded by ELFHFFJB_00153 and ELFHFFJB_00154 and ELFHFFJB_02757. MetaNetX MNXR101394.
- D-Mannose [periplasm] + Phosphoenolpyruvate [cytosol] => D-Mannose 6-phosphate [cytosol] + Pyruvate [cytosol]. D-mannose transport via PEP:Pyr PTS (periplasm), encoded by (ELFHFFJB_00154 and ELFHFFJB_00676 and ELFHFFJB_01292) or (ELFHFFJB_00153 and ELFHFFJB_00154 and ELFHFFJB_00675 and ELFHFFJB_00676 and ELFHFFJB_00677). MetaNetX MNXR101401.
- D-Mannitol [periplasm] + Phosphoenolpyruvate [cytosol] => D-Mannitol 1-phosphate [cytosol] + Pyruvate [cytosol]. Mannitol transport via PEP:Pyr PTS (periplasm), encoded by ELFHFFJB_00154 or (ELFHFFJB_00153 and ELFHFFJB_00154) or (ELFHFFJB_00153 and ELFHFFJB_00154 and ELFHFFJB_03203) or (ELFHFFJB_00153 and ELFHFFJB_00154 and ELFHFFJB_04423 and ELFHFFJB_04424 and ELFHFFJB_04425). MetaNetX MNXR101677.
- Phosphoenolpyruvate [cytosol] + D-Sorbitol [periplasm] => Pyruvate [cytosol] + D-Sorbitol 6-phosphate [cytosol]. D-sorbitol transport via PEP:Pyr PTS (periplasm), encoded by ELFHFFJB_00153 and ELFHFFJB_00154 and ELFHFFJB_04423 and ELFHFFJB_04424 and ELFHFFJB_04425. MetaNetX MNXR104290.
- Phosphoenolpyruvate [cytosol] + Sucrose [periplasm] => Pyruvate [cytosol] + Sucrose 6-phosphate [cytosol]. Sucrose transport via PEP:Pyr  (periplasm), encoded by ELFHFFJB_00152 and ELFHFFJB_00153 and ELFHFFJB_00154. MetaNetX MNXR104643.
- Phosphoenolpyruvate [cytosol] + D-Tagatose [periplasm] => Pyruvate [cytosol] + D-Tagatose-1-phosphate [cytosol]. D Tagatose transport via PEPPyr PTS periplasm, encoded by ELFHFFJB_00153. MetaNetX MNXR104711.
- Phosphoenolpyruvate [cytosol] + Trehalose [periplasm] => Pyruvate [cytosol] + Alpha,alpha'-Trehalose 6-phosphate [cytosol]. Trehalose transport via PEP:Pyr PTS (periplasm) (EC 2.7.1.69), encoded by ELFHFFJB_03308 or (ELFHFFJB_00152 and ELFHFFJB_00153 and ELFHFFJB_00154) or (ELFHFFJB_00152 and ELFHFFJB_00154 and ELFHFFJB_01428) or (ELFHFFJB_00152 and ELFHFFJB_00153 and ELFHFFJB_00154 and ELFHFFJB_01428). MetaNetX MNXR104931.
- ATP [cytosol] + H2O [cytosol] + Phosphatidylglycerol (didodecanoyl, n-C12:0) [cytosol] => ADP [cytosol] + H+ [cytosol] + Phosphatidylglycerol (didodecanoyl, n-C12:0) [periplasm] + Phosphate [cytosol]. Phosphatidylglycerol transport via ABC system (n-C12:0, periplasm), encoded by ELFHFFJB_03519 or ELFHFFJB_03794. MetaNetX MNXR102516.
- ATP [cytosol] + H2O [cytosol] + Phosphatidylglycerol (ditetradecanoyl, n-C14:0) [cytosol] => ADP [cytosol] + H+ [cytosol] + Phosphatidylglycerol (ditetradecanoyl, n-C14:0) [periplasm] + Phosphate [cytosol]. Phosphatidylglycerol transport via ABC system (n-C14:0, periplasm), encoded by ELFHFFJB_03519 or ELFHFFJB_03794. MetaNetX MNXR102517.
- ATP [cytosol] + H2O [cytosol] + Phosphatidylglycerol (ditetradec-7-enoyl, n-C14:1) [cytosol] => ADP [cytosol] + H+ [cytosol] + Phosphatidylglycerol (ditetradec-7-enoyl, n-C14:1) [periplasm] + Phosphate [cytosol]. Phosphatidylglycerol transport via ABC system (n-C14:1, periplasm), encoded by ELFHFFJB_03519 or ELFHFFJB_03794. MetaNetX MNXR102518.
- ATP [cytosol] + H2O [cytosol] + Phosphatidylglycerol (dihexadecanoyl, n-C16:0) [cytosol] => ADP [cytosol] + H+ [cytosol] + Phosphatidylglycerol (dihexadecanoyl, n-C16:0) [periplasm] + Phosphate [cytosol]. Phosphatidylglycerol transport via ABC system (n-C16:0, periplasm), encoded by ELFHFFJB_03519 or ELFHFFJB_03794. MetaNetX MNXR102519.
- ATP [cytosol] + H2O [cytosol] + Phosphatidylglycerol (dihexadec-9-enoyl, n-C16:1) [cytosol] => ADP [cytosol] + H+ [cytosol] + Phosphatidylglycerol (dihexadec-9-enoyl, n-C16:1) [periplasm] + Phosphate [cytosol]. Phosphatidylglycerol transport via ABC system (n-C16:1, periplasm), encoded by ELFHFFJB_03519 or ELFHFFJB_03794. MetaNetX MNXR102520.
- ATP [cytosol] + H2O [cytosol] + Phosphatidylglycerol (dioctadecanoyl, n-C18:0) [cytosol] => ADP [cytosol] + H+ [cytosol] + Phosphatidylglycerol (dioctadecanoyl, n-C18:0) [periplasm] + Phosphate [cytosol]. Phosphatidylglycerol transport via ABC system (n-C18:0, periplasm), encoded by ELFHFFJB_03519 or ELFHFFJB_03794. MetaNetX MNXR102521.
- ATP [cytosol] + H2O [cytosol] + Phosphatidylglycerol (dioctadec-11-enoyl, n-C18:1) [cytosol] => ADP [cytosol] + H+ [cytosol] + Phosphatidylglycerol (dioctadec-11-enoyl, n-C18:1) [periplasm] + Phosphate [cytosol]. Phosphatidylglycerol transport via ABC system (n-C18:1, periplasm), encoded by ELFHFFJB_03519 or ELFHFFJB_03794. MetaNetX MNXR102524.
- ATP [cytosol] + H2O [cytosol] + Phosphatidylglycerophosphate (didodecanoyl, n-C12:0) [cytosol] => ADP [cytosol] + H+ [cytosol] + Phosphatidylglycerophosphate (didodecanoyl, n-C12:0) [periplasm] + Phosphate [cytosol]. Phosphatidylglycerophosphate transport via ABC system (n-C12:0, periplasm), encoded by ELFHFFJB_03519 or ELFHFFJB_03794. MetaNetX MNXR102550.
- ATP [cytosol] + H2O [cytosol] + Phosphatidylglycerophosphate (ditetradecanoyl, n-C14:0) [cytosol] => ADP [cytosol] + H+ [cytosol] + Phosphatidylglycerophosphate (ditetradecanoyl, n-C14:0) [periplasm] + Phosphate [cytosol]. Phosphatidylglycerophosphate transport via ABC system (n-C14:0, periplasm), encoded by ELFHFFJB_03519 or ELFHFFJB_03794. MetaNetX MNXR102551.